Pathway: Metabolic pathways - Contarinia nasturtii (swede midge) (part 2 of 9)
KEGG pathway cns01100
Organism: Contarinia nasturtii (swede midge) (Eukaryotes > Animals > Insects > Diptera)
Derived from the reference map by orthology, which does not show that the pathway is active here.

De novo purine biosynthesis, PRPP + glutamine => IMP (module M00048, complete in this genome):
  Alternative to steps 6-7: Aminoimidazole ribotide <=> 1-(5-Phospho-D-ribosyl)-5-amino-4-imidazolecarboxylate. 1-(5-Phospho-D-ribosyl)-5-amino-4-imidazolecarboxylate <=> Aminoimidazole ribotide + CO2 (R04209, EC 4.1.1.21). Catalysed by phosphoribosylaminoimidazole carboxylase / phosphoribosylaminoimidazole-succinocarboxamide synthase: Paics (116341883).
8. 1-(5-Phospho-D-ribosyl)-5-amino-4-imidazolecarboxylate <=> 1-(5'-Phosphoribosyl)-5-amino-4-(N-succinocarboxamide)-imidazole. ATP + 1-(5-Phospho-D-ribosyl)-5-amino-4-imidazolecarboxylate + L-Aspartate <=> ADP + Orthophosphate + 1-(5'-Phosphoribosyl)-5-amino-4-(N-succinocarboxamide)-imidazole (R04591, EC 6.3.2.6). Catalysed by phosphoribosylaminoimidazole carboxylase / phosphoribosylaminoimidazole-succinocarboxamide synthase: Paics.
9. 1-(5'-Phosphoribosyl)-5-amino-4-(N-succinocarboxamide)-imidazole <=> 1-(5'-Phosphoribosyl)-5-amino-4-imidazolecarboxamide. 1-(5'-Phosphoribosyl)-5-amino-4-(N-succinocarboxamide)-imidazole <=> Fumarate + 1-(5'-Phosphoribosyl)-5-amino-4-imidazolecarboxamide (R04559, EC 4.3.2.2). Catalysed by adenylosuccinate lyase: Adsl (116346976).
10. 1-(5'-Phosphoribosyl)-5-amino-4-imidazolecarboxamide <=> 1-(5'-Phosphoribosyl)-5-formamido-4-imidazolecarboxamide. 10-Formyltetrahydrofolate + 1-(5'-Phosphoribosyl)-5-amino-4-imidazolecarboxamide <=> Tetrahydrofolate + 1-(5'-Phosphoribosyl)-5-formamido-4-imidazolecarboxamide (R04560, EC 2.1.2.3). Catalysed by phosphoribosylaminoimidazolecarboxamide formyltransferase / IMP cyclohydrolase: 116347311.
11. 1-(5'-Phosphoribosyl)-5-formamido-4-imidazolecarboxamide <=> IMP. IMP + H2O <=> 1-(5'-Phosphoribosyl)-5-formamido-4-imidazolecarboxamide (R01127, EC 3.5.4.10). Catalysed by phosphoribosylaminoimidazolecarboxamide formyltransferase / IMP cyclohydrolase: 116347311.

Leucine degradation, leucine => acetoacetate + acetyl-CoA (module M00036, complete in this genome):
1. L-Leucine <=> 4-Methyl-2-oxopentanoate. L-Leucine + 2-Oxoglutarate <=> 4-Methyl-2-oxopentanoate + L-Glutamate (R01090, EC 2.6.1.42). Catalysed by branched-chain amino acid aminotransferase: Bcat (116344178).
2. 4-Methyl-2-oxopentanoate + Enzyme N6-(lipoyl)lysine => [Dihydrolipoyllysine-residue (2-methylpropanoyl)transferase] S-(3-methylbutanoyl)dihydrolipoyllysine. 4-Methyl-2-oxopentanoate + Thiamin diphosphate <=> 3-Methyl-1-hydroxybutyl-ThPP + CO2 (R07601, EC 1.2.4.4). Catalysed by 2-oxoisovalerate dehydrogenase E1 component subunit alpha: BckdhA (116349699); 2-oxoisovalerate dehydrogenase E1 component subunit beta: BckdhB (116337759). Then: 3-Methyl-1-hydroxybutyl-ThPP + Enzyme N6-(lipoyl)lysine <=> [Dihydrolipoyllysine-residue (2-methylpropanoyl)transferase] S-(3-methylbutanoyl)dihydrolipoyllysine + Thiamin diphosphate (R07602, EC 1.2.4.4). Catalysed by 2-oxoisovalerate dehydrogenase E1 component subunit alpha: BckdhA; 2-oxoisovalerate dehydrogenase E1 component subunit beta: BckdhB.
3. [Dihydrolipoyllysine-residue (2-methylpropanoyl)transferase] S-(3-methylbutanoyl)dihydrolipoyllysine <=> 3-Methylbutanoyl-CoA + Enzyme N6-(dihydrolipoyl)lysine. 3-Methylbutanoyl-CoA + Enzyme N6-(dihydrolipoyl)lysine <=> CoA + [Dihydrolipoyllysine-residue (2-methylpropanoyl)transferase] S-(3-methylbutanoyl)dihydrolipoyllysine (R04097, EC 2.3.1.168). Catalysed by 2-oxoisovalerate dehydrogenase E2 component (dihydrolipoyl transacylase): Dbct (116341419).
4. Enzyme N6-(dihydrolipoyl)lysine <=> Enzyme N6-(lipoyl)lysine. Enzyme N6-(dihydrolipoyl)lysine + NAD+ <=> Enzyme N6-(lipoyl)lysine + NADH + H+ (R07618, EC 1.8.1.4). Catalysed by dihydrolipoyl dehydrogenase: 116346543.
5. From the product of step 3: 3-Methylbutanoyl-CoA <=> 3-Methylcrotonyl-CoA. 3-Methylbutanoyl-CoA + FAD <=> 3-Methylcrotonyl-CoA + FADH2 (R04095, EC 1.3.8.4, 1.3.8.7). Catalysed by acyl-CoA dehydrogenase: Mcad; isovaleryl-CoA dehydrogenase: 116342849.
6. 3-Methylcrotonyl-CoA <=> 3-Methylglutaconyl-CoA. ATP + 3-Methylcrotonyl-CoA + HCO3- <=> ADP + Orthophosphate + 3-Methylglutaconyl-CoA (R04138, EC 6.4.1.4). Catalysed by 3-methylcrotonyl-CoA carboxylase alpha subunit: Mccc1 (116348407); 3-methylcrotonyl-CoA carboxylase beta subunit: Mccc2 (116346622).
7. 3-Methylglutaconyl-CoA <=> (S)-3-Hydroxy-3-methylglutaryl-CoA. (S)-3-Hydroxy-3-methylglutaryl-CoA <=> 3-Methylglutaconyl-CoA + H2O (R02085, EC 4.2.1.18). Catalysed by methylglutaconyl-CoA hydratase: 116343688.
8. (S)-3-Hydroxy-3-methylglutaryl-CoA <=> Acetoacetate. (S)-3-Hydroxy-3-methylglutaryl-CoA <=> Acetyl-CoA + Acetoacetate (R01360, EC 4.1.3.4). Catalysed by hydroxymethylglutaryl-CoA lyase: 116345412.

Adenine ribonucleotide degradation, AMP => Urate (module M00958, complete in this genome):
1. AMP <=> IMP. AMP + H2O <=> IMP + Ammonia (R00181, EC 3.5.4.6). Catalysed by AMP deaminase: 116343805.
2. IMP <=> Inosine. IMP + H2O <=> Inosine + Orthophosphate (R01126, EC 3.1.3.5). Catalysed by 5'-nucleotidase: 116340222, Nt5b (116340434); 5'-nucleotidase: 116338288, 116343471, 116343596, 116346205, 116346261, 116347090, 116348733, 116350361, 116350368, 116350370.
3. From the substrate of step 1: AMP <=> Adenosine. AMP + H2O <=> Adenosine + Orthophosphate (R00183, EC 3.1.3.5). Catalysed by 5'-nucleotidase: 116340222, Nt5b; 5'-nucleotidase: 116338288, 116343471, 116343596, 116346205, 116346261, 116347090, 116348733, 116350361, 116350368, 116350370.
4. Adenosine <=> Inosine. Adenosine + H2O <=> Inosine + Ammonia (R01560, EC 3.5.4.4). Catalysed by adenosine deaminase: 116351893; adenosine deaminase CECR1: 116337319, 116341580, 116341657, 116348661.
5. Inosine <=> Hypoxanthine. Inosine + Orthophosphate <=> Hypoxanthine + alpha-D-Ribose 1-phosphate (R01863, EC 2.4.2.1). Catalysed by purine-nucleoside phosphorylase: 116347870, 116349278, 116349994.
6. Hypoxanthine <=> Xanthine. Hypoxanthine + NAD+ + H2O <=> Xanthine + NADH + H+ (R01768, EC 1.17.1.4). Catalysed by xanthine dehydrogenase/oxidase: 116338360, ry (116341334), 116349268. Alternatively: Hypoxanthine + Oxygen + H2O <=> Xanthine + Hydrogen peroxide (R01769, EC 1.17.3.2). Catalysed by xanthine dehydrogenase/oxidase: 116338360, ry, 116349268.
7. Xanthine <=> Urate. Xanthine + NAD+ + H2O <=> Urate + NADH + H+ (R02103, EC 1.17.1.4). Catalysed by xanthine dehydrogenase/oxidase: 116338360, ry, 116349268. Alternatively: Xanthine + H2O + Oxygen <=> Urate + Hydrogen peroxide (R02107, EC 1.17.3.2). Catalysed by xanthine dehydrogenase/oxidase: 116338360, ry, 116349268.

Deoxyribonucleotide biosynthesis, ADP/GDP/CDP/UDP => dATP/dGTP/dCTP/dUTP (module M00053, complete in this genome):
1. ADP <=> dADP. dADP + Thioredoxin disulfide + H2O <=> Thioredoxin + ADP (R02017, EC 1.17.4.1). Catalysed by ribonucleoside-diphosphate reductase subunit M1: 116343628, 116346412; ribonucleoside-diphosphate reductase subunit M2: RnrS (116344903).
2. dADP <=> dATP. ATP + dADP <=> ADP + dATP (R01137, EC 2.7.4.6). Catalysed by nucleoside-diphosphate kinase: awd (116339233), 116342548, nmdyn-D7 (116345089), nmdyn-D6 (116348104), 116348533.
3. New starting compound: GDP <=> dGDP. dGDP + Thioredoxin disulfide + H2O <=> GDP + Thioredoxin (R02019, EC 1.17.4.1). Catalysed by ribonucleoside-diphosphate reductase subunit M1: 116343628, 116346412; ribonucleoside-diphosphate reductase subunit M2: RnrS.
4. dGDP <=> dGTP. ATP + dGDP <=> ADP + dGTP (R01857, EC 2.7.4.6). Catalysed by nucleoside-diphosphate kinase: awd, 116342548, nmdyn-D7, nmdyn-D6, 116348533.
5. New starting compound: CDP <=> dCDP. dCDP + Thioredoxin disulfide + H2O <=> Thioredoxin + CDP (R02024, EC 1.17.4.1). Catalysed by ribonucleoside-diphosphate reductase subunit M1: 116343628, 116346412; ribonucleoside-diphosphate reductase subunit M2: RnrS.
6. dCDP <=> dCTP. ATP + dCDP <=> ADP + dCTP (R02326, EC 2.7.4.6). Catalysed by nucleoside-diphosphate kinase: awd, 116342548, nmdyn-D7, nmdyn-D6, 116348533.
7. New starting compound: UDP <=> dUDP. dUDP + Thioredoxin disulfide + H2O <=> Thioredoxin + UDP (R02018, EC 1.17.4.1). Catalysed by ribonucleoside-diphosphate reductase subunit M1: 116343628, 116346412; ribonucleoside-diphosphate reductase subunit M2: RnrS.
8. dUDP <=> dUTP. ATP + dUDP <=> ADP + dUTP (R02331, EC 2.7.4.6). Catalysed by nucleoside-diphosphate kinase: awd, 116342548, nmdyn-D7, nmdyn-D6, 116348533.

Citrate cycle, first carbon oxidation, oxaloacetate => 2-oxoglutarate (module M00010, complete in this genome):
1. Oxaloacetate + Acetyl-CoA <=> Citrate. Citrate + CoA <=> Acetyl-CoA + H2O + Oxaloacetate (R00351, EC 2.3.3.1). Catalysed by citrate synthase: kdn (116350565).
2. Citrate <=> Isocitrate. Citrate <=> cis-Aconitate + H2O (R01325, EC 4.2.1.3). Catalysed by aconitate hydratase: mAcon1 (116344745). Then: Isocitrate <=> cis-Aconitate + H2O (R01900, EC 4.2.1.3). Catalysed by aconitate hydratase: mAcon1. Alternatively: Citrate <=> Isocitrate (R01324, EC 4.2.1.3). Catalysed by aconitate hydratase: mAcon1.
3. Isocitrate <=> 2-Oxoglutarate. Isocitrate + NADP+ <=> Oxalosuccinate + NADPH + H+ (R01899, EC 1.1.1.42). Catalysed by isocitrate dehydrogenase: 116338719, Idh (116339370). Then: Oxalosuccinate <=> 2-Oxoglutarate + CO2 (R00268, EC 1.1.1.42). Catalysed by isocitrate dehydrogenase: 116338719, Idh. Alternatively: Isocitrate + NADP+ <=> 2-Oxoglutarate + CO2 + NADPH + H+ (R00267, EC 1.1.1.42). Catalysed by isocitrate dehydrogenase: 116338719, Idh. Alternatively: Isocitrate + NAD+ <=> 2-Oxoglutarate + CO2 + NADH + H+ (R00709, EC 1.1.1.41). Catalysed by isocitrate dehydrogenase (NAD+): Idh3b (116336766), Idh3a (116342514), Idh3g (116344643).

Glucuronate pathway (uronate pathway) (module M00014, complete in this genome):
1. UDP-glucose <=> UDP-glucuronate. UDP-glucose + H2O + 2 NAD+ <=> UDP-glucuronate + 2 NADH + 2 H+ (R00286, EC 1.1.1.22). Catalysed by UDPglucose 6-dehydrogenase: sgl (116345831).
2. UDP-glucuronate <=> beta-D-Glucuronoside. UDP-glucuronate + ROH <=> UDP + beta-D-Glucuronoside (R01383, EC 2.4.1.17). Catalysed by glucuronosyltransferase: 116336823, 116337234, 116337264, 116338942, 116339910, 116340528, 116341057, 116341971, 116342950, 116343238, 116345389, 116346043, 116346397, 116347346, 116347456, 116347721, 116348740, 116350747, 116350844, 116350845, 116351113, 116351127, 116351562, 116351563, 116351836.
3. beta-D-Glucuronoside <=> D-Glucuronate. H2O + beta-D-Glucuronoside <=> D-Glucuronate + Alcohol (R01478, EC 3.2.1.31). Catalysed by beta-glucuronidase: 116340172.
4. D-Glucuronate <=> L-Gulonate. L-Gulonate + NADP+ <=> D-Glucuronate + NADPH + H+ (R01481, EC 1.1.1.2). Catalysed by alcohol dehydrogenase (NADP+): 116345127.
5. L-Gulonate <=> 3-Dehydro-L-gulonate. L-Gulonate + NAD+ <=> 3-Dehydro-L-gulonate + NADH + H+ (R02640, EC 1.1.1.45). Catalysed by L-gulonate 3-dehydrogenase: Had1 (116347304).
6. 3-Dehydro-L-gulonate <=> L-Xylulose. Reaction R01905. No gene is listed for this step.
7. L-Xylulose <=> Xylitol. Xylitol + NADP+ <=> L-Xylulose + NADPH + H+ (R01904, EC 1.1.1.10). Catalysed by L-xylulose reductase: 116337988, 116337989.
8. Xylitol <=> D-Xylulose. Xylitol + NAD+ <=> D-Xylulose + NADH + H+ (R01896, EC 1.1.1.14). Catalysed by L-iditol 2-dehydrogenase: 116347957, Sodh2 (116352582).
9. D-Xylulose <=> D-Xylulose 5-phosphate. ATP + D-Xylulose <=> ADP + D-Xylulose 5-phosphate (R01639, EC 2.7.1.17). Catalysed by xylulokinase: 116339286.

beta-Oxidation, peroxisome, VLCFA (module M00861, complete in this genome):
1. (6Z,9Z,12Z,15Z,18Z,21Z)-Tetracosahexaenoyl-CoA => (2E,6Z,9Z,12Z,15Z,18Z,21Z)-Tetracosaheptaenoyl-CoA. (6Z,9Z,12Z,15Z,18Z,21Z)-Tetracosahexaenoyl-CoA + Oxygen <=> (2E,6Z,9Z,12Z,15Z,18Z,21Z)-Tetracosaheptaenoyl-CoA + Hydrogen peroxide (R07934, EC 1.3.3.6). Catalysed by acyl-CoA oxidase: ACOX1, Acox3, 116344870.
2. (2E,6Z,9Z,12Z,15Z,18Z,21Z)-Tetracosaheptaenoyl-CoA => (3R,6Z,9Z,12Z,15Z,18Z,21Z)-3-Hydroxytetracosahexaenoyl-CoA. (3R,6Z,9Z,12Z,15Z,18Z,21Z)-3-Hydroxytetracosahexaenoyl-CoA <=> (2E,6Z,9Z,12Z,15Z,18Z,21Z)-Tetracosaheptaenoyl-CoA + H2O (R07935, EC 4.2.1.119). Catalysed by (3R)-3-hydroxyacyl-CoA dehydrogenase / 3a,7a,12a-trihydroxy-5b-cholest-24-enoyl-CoA hydratase / enoyl-CoA hydratase 2: Mfe2 (116337519).
3. (3R,6Z,9Z,12Z,15Z,18Z,21Z)-3-Hydroxytetracosahexaenoyl-CoA => (6Z,9Z,12Z,15Z,18Z,21Z)-3-Oxotetracosahexaenoyl-CoA. (3R,6Z,9Z,12Z,15Z,18Z,21Z)-3-Hydroxytetracosahexaenoyl-CoA + NAD+ <=> (6Z,9Z,12Z,15Z,18Z,21Z)-3-Oxotetracosahexaenoyl-CoA + NADH + H+ (R07936, EC 1.1.1.-). Catalysed by (3R)-3-hydroxyacyl-CoA dehydrogenase / 3a,7a,12a-trihydroxy-5b-cholest-24-enoyl-CoA hydratase / enoyl-CoA hydratase 2: Mfe2.
4. (6Z,9Z,12Z,15Z,18Z,21Z)-3-Oxotetracosahexaenoyl-CoA => (4Z,7Z,10Z,13Z,16Z,19Z)-Docosahexaenoyl-CoA. (4Z,7Z,10Z,13Z,16Z,19Z)-Docosahexaenoyl-CoA + Acetyl-CoA <=> CoA + (6Z,9Z,12Z,15Z,18Z,21Z)-3-Oxotetracosahexaenoyl-CoA (R07937, EC 2.3.1.176). Catalysed by sterol carrier protein 2: ScpX (116346416).
5. New starting compound: (6Z,9Z,12Z,15Z,18Z)-Tetracosapentaenoyl-CoA => (2E,6Z,9Z,12Z,15Z,18Z)-Tetracosahexaenoyl-CoA. (6Z,9Z,12Z,15Z,18Z)-Tetracosapentaenoyl-CoA + Oxygen <=> (2E,6Z,9Z,12Z,15Z,18Z)-Tetracosahexaenoyl-CoA + Hydrogen peroxide (R07950, EC 1.3.3.6). Catalysed by acyl-CoA oxidase: ACOX1, Acox3, 116344870.
6. (2E,6Z,9Z,12Z,15Z,18Z)-Tetracosahexaenoyl-CoA => (3R,6Z,9Z,12Z,15Z,18Z)-3-Hydroxytetracosapentaenoyl-CoA. (3R,6Z,9Z,12Z,15Z,18Z)-3-Hydroxytetracosapentaenoyl-CoA <=> (2E,6Z,9Z,12Z,15Z,18Z)-Tetracosahexaenoyl-CoA + H2O (R07951, EC 4.2.1.119). Catalysed by (3R)-3-hydroxyacyl-CoA dehydrogenase / 3a,7a,12a-trihydroxy-5b-cholest-24-enoyl-CoA hydratase / enoyl-CoA hydratase 2: Mfe2.
7. (3R,6Z,9Z,12Z,15Z,18Z)-3-Hydroxytetracosapentaenoyl-CoA => (6Z,9Z,12Z,15Z,18Z)-3-Oxotetracosapentaenoyl-CoA. (3R,6Z,9Z,12Z,15Z,18Z)-3-Hydroxytetracosapentaenoyl-CoA + NAD+ <=> (6Z,9Z,12Z,15Z,18Z)-3-Oxotetracosapentaenoyl-CoA + NADH + H+ (R07952, EC 1.1.1.-). Catalysed by (3R)-3-hydroxyacyl-CoA dehydrogenase / 3a,7a,12a-trihydroxy-5b-cholest-24-enoyl-CoA hydratase / enoyl-CoA hydratase 2: Mfe2.
8. (6Z,9Z,12Z,15Z,18Z)-3-Oxotetracosapentaenoyl-CoA => (4Z,7Z,10Z,13Z,16Z)-Docosapentaenoyl-CoA. (4Z,7Z,10Z,13Z,16Z)-Docosapentaenoyl-CoA + Acetyl-CoA <=> CoA + (6Z,9Z,12Z,15Z,18Z)-3-Oxotetracosapentaenoyl-CoA (R07953, EC 2.3.1.176). Catalysed by sterol carrier protein 2: ScpX.

Heme biosynthesis, animals and fungi, glycine => heme (module M00868, complete in this genome):
1. Glycine <=> 5-Aminolevulinate. Succinyl-CoA + Glycine <=> 5-Aminolevulinate + CoA + CO2 (R00830, EC 2.3.1.37). Catalysed by 5-aminolevulinate synthase: Alas (116339451).
2. 5-Aminolevulinate <=> Porphobilinogen. 2 5-Aminolevulinate <=> Porphobilinogen + 2 H2O (R00036, EC 4.2.1.24). Catalysed by porphobilinogen synthase: 116339644.
3. Porphobilinogen <=> Hydroxymethylbilane. 4 Porphobilinogen + H2O <=> Hydroxymethylbilane + 4 Ammonia (R00084, EC 2.5.1.61). Catalysed by hydroxymethylbilane synthase: l(3)02640 (116352137).
4. Hydroxymethylbilane <=> Uroporphyrinogen III. Hydroxymethylbilane <=> Uroporphyrinogen III + H2O (R03165, EC 4.2.1.75). Catalysed by uroporphyrinogen-III synthase: 116337472.
5. Uroporphyrinogen III <=> Coproporphyrinogen III. Uroporphyrinogen III <=> Coproporphyrinogen III + 4 CO2 (R03197, EC 4.1.1.37). Catalysed by uroporphyrinogen decarboxylase: Urod (116341582).
6. Coproporphyrinogen III <=> Protoporphyrinogen IX. Coproporphyrinogen III + Oxygen <=> Protoporphyrinogen IX + 2 CO2 + 2 H2O (R03220, EC 1.3.3.3). Catalysed by coproporphyrinogen III oxidase: Coprox (116343284).
7. Protoporphyrinogen IX <=> Protoporphyrin. Protoporphyrinogen IX + 3 Oxygen <=> Protoporphyrin + 3 Hydrogen peroxide (R03222, EC 1.3.3.4). Catalysed by protoporphyrinogen/coproporphyrinogen III oxidase: Ppox (116337342).
8. Protoporphyrin <=> Heme. Protoporphyrin + Fe2+ <=> Heme + 2 H+ (R00310, EC 4.98.1.1). Catalysed by protoporphyrin/coproporphyrin ferrochelatase: FeCH (116352004).

Malonate semialdehyde pathway, propanoyl-CoA => acetyl-CoA (module M00013, complete in this genome):
1. Propanoyl-CoA <=> Propenoyl-CoA. Electron-transferring flavoprotein + Propanoyl-CoA <=> Reduced electron-transferring flavoprotein + Propenoyl-CoA (R04432, EC 1.3.8.1). Catalysed by butyryl-CoA dehydrogenase: 116346387, Arc42. Alternatively: Propanoyl-CoA + Oxygen <=> Propenoyl-CoA + Hydrogen peroxide (R12356, EC 1.3.3.6). Catalysed by acyl-CoA oxidase: ACOX1, Acox3, 116344870.
2. Propenoyl-CoA <=> 3-Hydroxypropionyl-CoA. 3-Hydroxypropionyl-CoA <=> Propenoyl-CoA + H2O (R03045, EC 4.2.1.17). Catalysed by enoyl-CoA hydratase: Echs1; enoyl-CoA hydratase / long-chain 3-hydroxyacyl-CoA dehydrogenase: Mtpalpha.
3. 3-Hydroxypropionyl-CoA <=> 3-Hydroxypropanoate. 3-Hydroxypropanoate + CoA <=> 3-Hydroxypropionyl-CoA + H2O (R03158, EC 3.1.2.4). Catalysed by 3-hydroxyisobutyryl-CoA hydrolase: Hibch (116341974), 116343272, 116343402.
4. 3-Hydroxypropanoate <=> 3-Oxopropanoate. 3-Hydroxypropanoate + NAD+ <=> 3-Oxopropanoate + NADH + H+ (R01608, EC 1.1.1.59). Catalysed by 3-hydroxyisobutyrate/3-hydroxypropionate dehydrogenase: 116350839.
5. 3-Oxopropanoate <=> Acetyl-CoA. 3-Oxopropanoate + CoA + NAD+ <=> Acetyl-CoA + CO2 + NADH + H+ (R00705, EC 1.2.1.18, 1.2.1.27). Catalysed by malonate-semialdehyde dehydrogenase (acetylating) / methylmalonate-semialdehyde dehydrogenase: 116339693. Alternatively: 3-Oxopropanoate + CoA + NADP+ <=> Acetyl-CoA + CO2 + NADPH + H+ (R00706, EC 1.2.1.18). Catalysed by malonate-semialdehyde dehydrogenase (acetylating) / methylmalonate-semialdehyde dehydrogenase: 116339693.

C5 isoprenoid biosynthesis, mevalonate pathway (module M00095, complete in this genome):
1. Acetyl-CoA <=> Acetoacetyl-CoA. Reaction R00238 (Acat2, 116344007, Acat1, yip2, Mtpbeta), as in step 28 of module M00087.
2. Acetoacetyl-CoA + Acetyl-CoA <=> (S)-3-Hydroxy-3-methylglutaryl-CoA. (S)-3-Hydroxy-3-methylglutaryl-CoA + CoA <=> Acetyl-CoA + H2O + Acetoacetyl-CoA (R01978, EC 2.3.3.10). Catalysed by hydroxymethylglutaryl-CoA synthase: 116345030.
3. (S)-3-Hydroxy-3-methylglutaryl-CoA <=> (R)-Mevalonate. (R)-Mevalonate + CoA + 2 NADP+ <=> (S)-3-Hydroxy-3-methylglutaryl-CoA + 2 NADPH + 2 H+ (R02082, EC 1.1.1.34). Catalysed by hydroxymethylglutaryl-CoA reductase (NADPH): Hmgcr (116339559).
4. (R)-Mevalonate <=> (R)-5-Phosphomevalonate. ATP + (R)-Mevalonate <=> ADP + (R)-5-Phosphomevalonate (R02245, EC 2.7.1.36). Catalysed by mevalonate kinase: 116341759.
5. (R)-5-Phosphomevalonate <=> (R)-5-Diphosphomevalonate. ATP + (R)-5-Phosphomevalonate <=> ADP + (R)-5-Diphosphomevalonate (R03245, EC 2.7.4.2). Catalysed by phosphomevalonate kinase: 116336986.
6. (R)-5-Diphosphomevalonate <=> Isopentenyl diphosphate. ATP + (R)-5-Diphosphomevalonate <=> ADP + Orthophosphate + Isopentenyl diphosphate + CO2 (R01121, EC 4.1.1.33). Catalysed by diphosphomevalonate decarboxylase: Mvd (116343889).
7. Isopentenyl diphosphate <=> Dimethylallyl diphosphate (R01123, EC 5.3.3.2). Catalysed by isopentenyl-diphosphate Delta-isomerase: Idi (116349671).

Pyrimidine degradation, uracil => beta-alanine, thymine => 3-aminoisobutanoate (module M00046, complete in this genome):
1. Uracil <=> 5,6-Dihydrouracil. 5,6-Dihydrouracil + NADP+ <=> Uracil + NADPH + H+ (R00978, EC 1.3.1.2). Catalysed by dihydropyrimidine dehydrogenase (NADP+): su(r) (116339648).
2. 5,6-Dihydrouracil <=> 3-Ureidopropionate. 5,6-Dihydrouracil + H2O <=> 3-Ureidopropionate (R02269, EC 3.5.2.2). Catalysed by dihydropyrimidinase: CRMP (116350690).
3. 3-Ureidopropionate <=> beta-Alanine. 3-Ureidopropionate + H2O <=> beta-Alanine + CO2 + Ammonia (R00905, EC 3.5.1.6). Catalysed by beta-ureidopropionase: 116340134, 116346970.
4. New starting compound: Thymine <=> (R)-5,6-Dihydrothymine. (R)-5,6-Dihydrothymine + NADP+ <=> Thymine + NADPH + H+ (R01415, EC 1.3.1.2). Catalysed by dihydropyrimidine dehydrogenase (NADP+): su(r).
5. (R)-5,6-Dihydrothymine <=> (R)-3-Ureidoisobutyrate. (R)-5,6-Dihydrothymine + H2O <=> (R)-3-Ureidoisobutyrate (R03055, EC 3.5.2.2). Catalysed by dihydropyrimidinase: CRMP.
6. (R)-3-Ureidoisobutyrate <=> (R)-3-Amino-2-methylpropanoate. (R)-3-Ureidoisobutyrate + H2O <=> (R)-3-Amino-2-methylpropanoate + CO2 + Ammonia (R04666, EC 3.5.1.6). Catalysed by beta-ureidopropionase: 116340134, 116346970.

Lycopene biosynthesis, geranylgeranyl-PP => lycopene (module M00097, complete in this genome):
1. Geranylgeranyl diphosphate <=> Prephytoene diphosphate. 2 Geranylgeranyl diphosphate <=> Diphosphate + Prephytoene diphosphate (R02065, EC 2.5.1.32). Catalysed by 15-cis-phytoene synthase / lycopene beta-cyclase: 116339528, 116346053.
2. Prephytoene diphosphate <=> 15-cis-Phytoene. Prephytoene diphosphate <=> Diphosphate + 15-cis-Phytoene (R04218, EC 2.5.1.32). Catalysed by 15-cis-phytoene synthase / lycopene beta-cyclase: 116339528, 116346053.
3. 15-cis-Phytoene <=> 15,9'-dicis-Phytofluene. Reaction R09653. No gene is listed for this step.
4. 15,9'-dicis-Phytofluene <=> 9,15,9'-tricis-zeta-Carotene. Reaction R09654. No gene is listed for this step.
5. 9,15,9'-tricis-zeta-Carotene <=> 9,9'-dicis-zeta-Carotene. Reaction R09655. No gene is listed for this step.
6. 9,9'-dicis-zeta-Carotene <=> 7,9,9'-tricis-Neurosporene. Reaction R09656. No gene is listed for this step.
7. 7,9,9'-tricis-Neurosporene <=> 7,9,7',9'-tetracis-Lycopene. Reaction R09658. No gene is listed for this step.
8. 7,9,7',9'-tetracis-Lycopene <=> Lycopene. Reaction R07512. No gene is listed for this step.
9. From the product of step 2: 15-cis-Phytoene <=> all-trans-Phytofluene. 15-cis-Phytoene + Acceptor <=> all-trans-Phytofluene + Reduced acceptor (R09692, EC 1.3.99.30). Catalysed by phytoene desaturase (3,4-didehydrolycopene-forming): 116339530, 116349508.
10. all-trans-Phytofluene <=> all-trans-zeta-Carotene. all-trans-Phytofluene + Acceptor <=> all-trans-zeta-Carotene + Reduced acceptor (R04787, EC 1.3.99.30). Catalysed by phytoene desaturase (3,4-didehydrolycopene-forming): 116339530, 116349508.
11. all-trans-zeta-Carotene <=> all-trans-Neurosporene. all-trans-zeta-Carotene + Reduced acceptor + Oxygen <=> all-trans-Neurosporene + 2 H2O + Acceptor (R04798, EC 1.3.99.30). Catalysed by phytoene desaturase (3,4-didehydrolycopene-forming): 116339530, 116349508.
12. all-trans-Neurosporene <=> Lycopene. all-trans-Neurosporene + Reduced acceptor + Oxygen <=> Lycopene + Acceptor + 2 H2O (R04800, EC 1.3.99.30). Catalysed by phytoene desaturase (3,4-didehydrolycopene-forming): 116339530, 116349508.

Tetrahydrobiopterin biosynthesis, GTP => BH4 (module M00842, complete in this genome):
1. GTP <=> Formamidopyrimidine nucleoside triphosphate. GTP + H2O <=> Formamidopyrimidine nucleoside triphosphate (R00428, EC 3.5.4.16). Catalysed by GTP cyclohydrolase IA: 116342398, 116343896.
2. Formamidopyrimidine nucleoside triphosphate <=> 2,5-Diaminopyrimidine nucleoside triphosphate. Formamidopyrimidine nucleoside triphosphate + H2O <=> 2,5-Diaminopyrimidine nucleoside triphosphate + Formate (R05046, EC 3.5.4.16). Catalysed by GTP cyclohydrolase IA: 116342398, 116343896.
3. 2,5-Diaminopyrimidine nucleoside triphosphate <=> 2,5-Diamino-6-(5'-triphosphoryl-3',4'-trihydroxy-2'-oxopentyl)-amino-4-oxopyrimidine (R05048, EC 3.5.4.16). Catalysed by GTP cyclohydrolase IA: 116342398, 116343896.
4. 2,5-Diamino-6-(5'-triphosphoryl-3',4'-trihydroxy-2'-oxopentyl)-amino-4-oxopyrimidine <=> 7,8-Dihydroneopterin 3'-triphosphate. 7,8-Dihydroneopterin 3'-triphosphate + H2O <=> 2,5-Diamino-6-(5'-triphosphoryl-3',4'-trihydroxy-2'-oxopentyl)-amino-4-oxopyrimidine (R04639, EC 3.5.4.16). Catalysed by GTP cyclohydrolase IA: 116342398, 116343896.
5. 7,8-Dihydroneopterin 3'-triphosphate <=> 6-Pyruvoyltetrahydropterin. 7,8-Dihydroneopterin 3'-triphosphate <=> 6-Pyruvoyltetrahydropterin + Triphosphate (R04286, EC 4.2.3.12). Catalysed by 6-pyruvoyltetrahydropterin/6-carboxytetrahydropterin synthase: purple (116340224), 116347563.
6. 6-Pyruvoyltetrahydropterin <=> Tetrahydrobiopterin. Tetrahydrobiopterin + 2 NADP+ <=> 6-Pyruvoyltetrahydropterin + 2 NADPH + 2 H+ (R08208, EC 1.1.1.153). Catalysed by sepiapterin reductase: 116336684.

Pyrimidine deoxyribonucleotide biosynthesis, UDP => dTTP (module M00938, complete in this genome):
1. UDP <=> dUDP. Reaction R02018 (116343628, 116346412, RnrS), as in step 7 of module M00053.
2. dUDP <=> dUTP. Reaction R02331 (awd, 116342548, nmdyn-D7, nmdyn-D6, 116348533), as in step 8 of module M00053.
3. dUTP <=> dUMP. dUTP + H2O <=> dUMP + Diphosphate (R02100, EC 3.6.1.23). Catalysed by dUTP diphosphatase: dUTPase (116341068), 116342716.
4. dUMP <=> dTMP. dUMP + 5,10-Methylenetetrahydrofolate <=> Dihydrofolate + dTMP (R02101, EC 2.1.1.45). Catalysed by thymidylate synthase: 116352285.
5. dTMP <=> dTDP. ATP + dTMP <=> ADP + dTDP (R02094, EC 2.7.4.9). Catalysed by dTMP kinase: 116339830, 116345061.
6. dTDP <=> dTTP. ATP + dTDP <=> ADP + dTTP (R02093, EC 2.7.4.6). Catalysed by nucleoside-diphosphate kinase: awd, 116342548, nmdyn-D7, nmdyn-D6, 116348533.

Guanine ribonucleotide biosynthesis, IMP => GDP,GTP (module M00050, complete in this genome):
1. IMP <=> Xanthosine 5'-phosphate. IMP + NAD+ + H2O <=> Xanthosine 5'-phosphate + NADH + H+ (R01130, EC 1.1.1.205). Catalysed by IMP dehydrogenase: ras (116352633).
2. Xanthosine 5'-phosphate <=> GMP. ATP + Xanthosine 5'-phosphate + Ammonia <=> AMP + Diphosphate + GMP (R01230, EC 6.3.5.2). Catalysed by GMP synthase (glutamine-hydrolysing): bur (116348854). Alternatively: ATP + Xanthosine 5'-phosphate + L-Glutamine + H2O <=> AMP + Diphosphate + GMP + L-Glutamate (R01231, EC 6.3.5.2). Catalysed by GMP synthase (glutamine-hydrolysing): bur.
3. GMP <=> GDP. ATP + GMP <=> ADP + GDP (R00332, EC 2.7.4.8). Catalysed by guanylate kinase: 116348317.
4. GDP <=> GTP. ATP + GDP <=> ADP + GTP (R00330, EC 2.7.4.6). Catalysed by nucleoside-diphosphate kinase: awd, 116342548, nmdyn-D7, nmdyn-D6, 116348533.

Pyrimidine ribonucleotide biosynthesis, UMP => UDP/UTP,CDP/CTP (module M00052, complete in this genome):
1. UMP <=> UDP. ATP + UMP <=> ADP + UDP (R00158, EC 2.7.4.14). Catalysed by UMP-CMP kinase: Dak1 (116347205).
2. UDP <=> UTP. ATP + UDP <=> ADP + UTP (R00156, EC 2.7.4.6). Catalysed by nucleoside-diphosphate kinase: awd, 116342548, nmdyn-D7, nmdyn-D6, 116348533.
3. UTP <=> CTP. ATP + UTP + Ammonia <=> ADP + Orthophosphate + CTP (R00571, EC 6.3.4.2). Catalysed by CTP synthase: Ctps (116340723). Alternatively: ATP + UTP + L-Glutamine + H2O <=> ADP + Orthophosphate + CTP + L-Glutamate (R00573, EC 6.3.4.2). Catalysed by CTP synthase: Ctps.
4. CTP <=> CDP. ATP + CDP <=> ADP + CTP (R00570, EC 2.7.4.6). Catalysed by nucleoside-diphosphate kinase: awd, 116342548, nmdyn-D7, nmdyn-D6, 116348533.

C1-unit interconversion, eukaryotes (module M00141, complete in this genome):
1. Tetrahydrofolate <=> 5,10-Methylenetetrahydrofolate. 5,10-Methylenetetrahydrofolate + Glycine + H2O <=> Tetrahydrofolate + L-Serine (R00945, EC 2.1.2.1). Catalysed by glycine hydroxymethyltransferase: Shmt (116343951).
2. 5,10-Methylenetetrahydrofolate <=> 5,10-Methenyltetrahydrofolate. 5,10-Methylenetetrahydrofolate + NADP+ <=> 5,10-Methenyltetrahydrofolate + NADPH (R01220, EC 1.5.1.5). Catalysed by methylenetetrahydrofolate dehydrogenase (NADP+) / methenyltetrahydrofolate cyclohydrolase / formyltetrahydrofolate synthetase: pug (116350169). Alternatively: 5,10-Methylenetetrahydrofolate + NAD+ <=> 5,10-Methenyltetrahydrofolate + NADH (R01218, EC 1.5.1.15). Catalysed by methylenetetrahydrofolate dehydrogenase(NAD+) / 5,10-methenyltetrahydrofolate cyclohydrolase: Nmdmc (116337070).
3. 5,10-Methenyltetrahydrofolate <=> 10-Formyltetrahydrofolate. 5,10-Methenyltetrahydrofolate + H2O <=> 10-Formyltetrahydrofolate + H+ (R01655, EC 3.5.4.9). Catalysed by methylenetetrahydrofolate dehydrogenase (NADP+) / methenyltetrahydrofolate cyclohydrolase / formyltetrahydrofolate synthetase: pug; methylenetetrahydrofolate dehydrogenase(NAD+) / 5,10-methenyltetrahydrofolate cyclohydrolase: Nmdmc.
4. 10-Formyltetrahydrofolate <=> Tetrahydrofolate. Tetrahydrofolate + Formate + ATP <=> ADP + Orthophosphate + 10-Formyltetrahydrofolate (R00943, EC 6.3.4.3). Catalysed by methylenetetrahydrofolate dehydrogenase (NADP+) / methenyltetrahydrofolate cyclohydrolase / formyltetrahydrofolate synthetase: pug.

Tyrosine degradation, tyrosine => homogentisate (module M00044, complete in this genome):
1. L-Tyrosine <=> 3-(4-Hydroxyphenyl)pyruvate. L-Tyrosine + 2-Oxoglutarate <=> 3-(4-Hydroxyphenyl)pyruvate + L-Glutamate (R00734, EC 2.6.1.1, 2.6.1.5). Catalysed by tyrosine aminotransferase: Tat (116347620); aspartate aminotransferase, cytoplasmic: 116341697, Got1 (116349851); aspartate aminotransferase, mitochondrial: Got2 (116340712).
2. 3-(4-Hydroxyphenyl)pyruvate <=> Homogentisate. 3-(4-Hydroxyphenyl)pyruvate + Oxygen <=> Homogentisate + CO2 (R02521, EC 1.13.11.27). Catalysed by 4-hydroxyphenylpyruvate dioxygenase: 116347978.
3. Homogentisate <=> 4-Maleylacetoacetate. Homogentisate + Oxygen <=> 4-Maleylacetoacetate (R02519, EC 1.13.11.5). Catalysed by homogentisate 1,2-dioxygenase: hgo (116340590).
4. 4-Maleylacetoacetate <=> 4-Fumarylacetoacetate (R03181, EC 5.2.1.2). Catalysed by maleylacetoacetate isomerase: 116351498, 116351510.
5. 4-Fumarylacetoacetate <=> Acetoacetate + Fumarate. Acetoacetate + Fumarate <=> 4-Fumarylacetoacetate + H2O (R01364, EC 3.7.1.2). Catalysed by fumarylacetoacetase: Faa (116338503).

Coenzyme A biosynthesis, pantothenate => CoA (module M00120, complete in this genome):
1. Pantothenate <=> D-4'-Phosphopantothenate. ATP + Pantothenate <=> ADP + D-4'-Phosphopantothenate (R03018, EC 2.7.1.33). Catalysed by type II pantothenate kinase: fbl (116345162).
2. D-4'-Phosphopantothenate <=> (R)-4'-Phosphopantothenoyl-L-cysteine. ATP + D-4'-Phosphopantothenate + L-Cysteine <=> AMP + Diphosphate + (R)-4'-Phosphopantothenoyl-L-cysteine (R04230, EC 6.3.2.51). Catalysed by phosphopantothenate---cysteine ligase (ATP): Ppcs (116338520).
3. (R)-4'-Phosphopantothenoyl-L-cysteine <=> Pantetheine 4'-phosphate. (R)-4'-Phosphopantothenoyl-L-cysteine <=> Pantetheine 4'-phosphate + CO2 (R03269, EC 4.1.1.36). Catalysed by phosphopantothenoylcysteine decarboxylase: Ppcdc (116347063).
4. Pantetheine 4'-phosphate <=> Dephospho-CoA. ATP + Pantetheine 4'-phosphate <=> Diphosphate + Dephospho-CoA (R03035, EC 2.7.7.3). Catalysed by phosphopantetheine adenylyltransferase / dephospho-CoA kinase: Ppat-Dpck (116350836).
5. Dephospho-CoA <=> CoA. ATP + Dephospho-CoA <=> ADP + CoA (R00130, EC 2.7.1.24). Catalysed by phosphopantetheine adenylyltransferase / dephospho-CoA kinase: Ppat-Dpck.

Sphingosine biosynthesis (module M00099, complete in this genome):
1. Palmitoyl-CoA <=> 3-Dehydrosphinganine. Palmitoyl-CoA + L-Serine <=> 3-Dehydrosphinganine + CoA + CO2 (R01281, EC 2.3.1.50). Catalysed by serine palmitoyltransferase: Spt-I (116340833), lace (116341694).
2. 3-Dehydrosphinganine <=> Sphinganine. Sphinganine + NADP+ <=> 3-Dehydrosphinganine + NADPH + H+ (R02978, EC 1.1.1.102). Catalysed by 3-dehydrosphinganine reductase: Kdsr (116348725).
3. Sphinganine <=> Dihydroceramide. Acyl-CoA + Sphinganine <=> CoA + Dihydroceramide (R06517, EC 2.3.1.291). Catalysed by sphingoid base N-palmitoyltransferase: 116349858.
4. Dihydroceramide <=> N-Acylsphingosine. Dihydroceramide + 2 Ferrocytochrome b5 + Oxygen + 2 H+ <=> N-Acylsphingosine + 2 Ferricytochrome b5 + 2 H2O (R06519, EC 1.14.19.17). Catalysed by sphingolipid 4-desaturase/C4-monooxygenase: ifc (116336945).
5. N-Acylsphingosine <=> Sphingosine. N-Acylsphingosine + H2O <=> Fatty acid + Sphingosine (R01494, EC 3.5.1.23). Catalysed by alkaline ceramidase: bwa (116339824).

N-glycan precursor trimming (module M00073, complete in this genome):
1. (Glc)3 (GlcNAc)2 (Man)9 (Asn)1 <=> (Glc)2 (GlcNAc)2 (Man)9 (Asn)1. H2O + G00009 <=> beta-D-Glucose + G00171 (R05979, EC 3.2.1.106). Catalysed by mannosyl-oligosaccharide glucosidase: GCS1 (116346122).
2. (Glc)2 (GlcNAc)2 (Man)9 (Asn)1 <=> (Glc)1 (GlcNAc)2 (Man)9 (Asn)1. H2O + G00171 <=> D-Glucose + G00010 (R05980, EC 3.2.1.207). Catalysed by mannosyl-oligosaccharide alpha-1,3-glucosidase: GCS2alpha (116341862), 116341889, 116341890, 116347114.
3. (Glc)1 (GlcNAc)2 (Man)9 (Asn)1 <=> (GlcNAc)2 (Man)9 (Asn)1. H2O + G00010 <=> D-Glucose + G00011 (R05981, EC 3.2.1.207). Catalysed by mannosyl-oligosaccharide alpha-1,3-glucosidase: GCS2alpha, 116341889, 116341890, 116347114.
4. (GlcNAc)2 (Man)9 (Asn)1 <=> (GlcNAc)2 (Man)8 (Asn)1. H2O + G00011 <=> D-Mannose + G10694 (R06722, EC 3.2.1.209). Catalysed by endoplasmic reticulum Man9GlcNAc2 1,2-alpha-mannosidase: alpha-Man-Ib (116345876).
5. (GlcNAc)2 (Man)8 (Asn)1 <=> (GlcNAc)2 (Man)5 (Asn)1. G10694 + 3 H2O <=> G00012 + 3 D-Mannose (R12479, EC 3.2.1.113). Catalysed by mannosyl-oligosaccharide alpha-1,2-mannosidase: alpha-Man-Ia (116346369), 116348779, 116349525.

Molybdenum cofactor biosynthesis, GTP => molybdenum cofactor (module M00880, complete in this genome):
1. GTP <=> (8S)-3',8-Cyclo-7,8-dihydroguanosine 5'-triphosphate. GTP + S-Adenosyl-L-methionine + Reduced acceptor <=> (8S)-3',8-Cyclo-7,8-dihydroguanosine 5'-triphosphate + 5'-Deoxyadenosine + L-Methionine + Acceptor (R09394, EC 4.1.99.22). Catalysed by GTP 3',8-cyclase / cyclic pyranopterin monophosphate synthase: Mocs1 (116337423).
